A KEGG organism pathway
Organism: Saliniradius amylolyticus (Prokaryotes > Bacteria > other Gammaproteobacteria > Saliniradius)
The steps and any description are KEGG's general ones. This genome's genes are matched to them by orthology.

[Reaction sequence 1]
Step 1: Sulfate => Adenylyl sulfate. ATP + Sulfate <=> Diphosphate + Adenylyl sulfate (R00529, EC 2.7.7.4). Catalysed by sulfate adenylyltransferase subunit 1: cysN (HMF8227_01939); sulfate adenylyltransferase subunit 2: cysD (HMF8227_01936), HMF8227_03004.
Step 2: Adenylyl sulfate => 3'-Phosphoadenylyl sulfate. ATP + Adenylyl sulfate <=> ADP + 3'-Phosphoadenylyl sulfate (R00509, EC 2.7.1.25). Catalysed by adenylylsulfate kinase: cysC (HMF8227_01937).
Step 3: 3'-Phosphoadenylyl sulfate => Sulfite. Thioredoxin + 3'-Phosphoadenylyl sulfate <=> Thioredoxin disulfide + Sulfite + Adenosine 3',5'-bisphosphate (R02021, EC 1.8.4.8). Catalysed by phosphoadenosine phosphosulfate reductase: cysH (HMF8227_02029).
Step 4: Sulfite => Hydrogen sulfide. Hydrogen sulfide + 3 NADP+ + 3 H2O <=> Sulfite + 3 NADPH + 3 H+ (R00858, EC 1.8.1.2). Catalysed by sulfite reductase (NADPH) flavoprotein alpha-component: cysJ (HMF8227_02031); sulfite reductase (NADPH) hemoprotein beta-component: cysI (HMF8227_02030).

[Further reactions]
- Hydrogen sulfide => L-Cysteine. O-Acetyl-L-serine + Hydrogen sulfide <=> L-Cysteine + Acetate (R00897, EC 2.5.1.47). Catalysed by cysteine synthase: cysK (HMF8227_01693), HMF8227_01769.

The pathway described above: Sulfur cycle - Saliniradius amylolyticus
KEGG pathway salh01320
Class: Pathway map

[Modules complete in this genome]
- Cysteine biosynthesis, serine => cysteine (M00021)
- Assimilatory sulfate reduction, sulfate => H2S (M00176)
